One subsystem of EMBL GEMs Thiobacillus denitrificans DSM 12475, a genome-scale metabolic model of Thiobacillus denitrificans DSM 12475: 128 reactions and 112 genes.
The model file names no subsystems; reactions are grouped by the subsystem or pathway that their identifiers have in BiGG, VMH, KEGG or MetaCyc, so a group may be only a fragment of its pathway.

1. 4-amino-4-deoxychorismate synthase, EC 2.6.1.85
   Chorismate + L-Glutamine => 4-amino-4-deoxychorismate + L-Glutamate  (cytosol)
   Genes: WP_018077970.1 and WP_018078583.1

2. 4-aminobenzoate synthase, EC 4.1.3.38
   4-amino-4-deoxychorismate => 4-Aminobenzoate + H+ + Pyruvate  (cytosol)
   Genes: WP_018078562.1 or WP_026177498.1

3. Dihydropteroate synthase, EC 2.5.1.15
   4-Aminobenzoate + 6-hydroxymethyl-dihydropterin pyrophosphate => Dihydropteroate + Diphosphate  (cytosol)
   Genes: WP_018077378.1 or WP_018078600.1

4. Dihydrofolate synthase, EC 6.3.2.17
   ATP + Dihydropteroate + L-Glutamate => ADP + 7,8-Dihydrofolate + H+ + Phosphate  (cytosol)
   Genes: WP_018076447.1

5. Dihydrofolate reductase, EC 1.5.1.3
   7,8-Dihydrofolate + H+ + Nicotinamide adenine dinucleotide phosphate - reduced <=> Nicotinamide adenine dinucleotide phosphate + 5,6,7,8-Tetrahydrofolate  (cytosol)
   Genes: WP_018076339.1

6. 1-deoxy-D-xylulose 5-phosphate synthase, EC 2.2.1.7
   Glyceraldehyde 3-phosphate + H+ + Pyruvate => CO2 + 1-deoxy-D-xylulose 5-phosphate  (cytosol)
   Genes: WP_018078905.1

7. 1-deoxy-D-xylulose reductoisomerase, EC 1.1.1.267
   1-deoxy-D-xylulose 5-phosphate + H+ + Nicotinamide adenine dinucleotide phosphate - reduced => 2-C-methyl-D-erythritol 4-phosphate + Nicotinamide adenine dinucleotide phosphate  (cytosol)
   Genes: WP_018077538.1

8. 2-C-methyl-D-erythritol 4-phosphate cytidylyltransferase, EC 2.7.7.60
   2-C-methyl-D-erythritol 4-phosphate + CTP + H+ => 4-(cytidine 5'-diphospho)-2-C-methyl-D-erythritol + Diphosphate  (cytosol)
   Genes: WP_018077490.1

9. 4-(cytidine 5'-diphospho)-2-C-methyl-D-erythritol kinase, EC 2.7.1.148
   4-(cytidine 5'-diphospho)-2-C-methyl-D-erythritol + ATP => 2-phospho-4-(cytidine 5'-diphospho)-2-C-methyl-D-erythritol + ADP + H+  (cytosol)
   Genes: WP_018077060.1

10. 2-C-methyl-D-erythritol 2,4-cyclodiphosphate synthase, EC 4.6.1.12
   2-phospho-4-(cytidine 5'-diphospho)-2-C-methyl-D-erythritol => 2-C-methyl-D-erythritol 2,4-cyclodiphosphate + CMP  (cytosol)
   Genes: WP_018077489.1

11. 2C-methyl-D-erythritol 2,4 cyclodiphosphate dehydratase
   2-C-methyl-D-erythritol 2,4-cyclodiphosphate + Nicotinamide adenine dinucleotide - reduced => 1-hydroxy-2-methyl-2-(E)-butenyl 4-diphosphate + H2O + Nicotinamide adenine dinucleotide  (cytosol)
   Genes: WP_018077713.1

12. 1-hydroxy-2-methyl-2-(E)-butenyl 4-diphosphate reductase (dmpp), EC 1.17.1.2
   H+ + 1-hydroxy-2-methyl-2-(E)-butenyl 4-diphosphate + Nicotinamide adenine dinucleotide - reduced => Dimethylallyl diphosphate + H2O + Nicotinamide adenine dinucleotide  (cytosol)
   Genes: WP_018076496.1 or WP_018076572.1

13. Dimethylallyltranstransferase, EC 2.5.1.1
   Dimethylallyl diphosphate + Isopentenyl diphosphate => Geranyl diphosphate + Diphosphate  (cytosol)
   Genes: WP_018078904.1

14. Geranyltranstransferase, EC 2.5.1.10
   Geranyl diphosphate + Isopentenyl diphosphate => Farnesyl diphosphate + Diphosphate  (cytosol)
   Genes: WP_018078709.1 or WP_018078904.1

15. Heme O synthase, EC 2.5.1.-
   Farnesyl diphosphate + H2O + Protoheme => Heme O + Diphosphate  (cytosol)
   Genes: WP_018077036.1

16. Octaprenyl pyrophosphate synthase, EC 2.5.1.90
   Farnesyl diphosphate + 5 Isopentenyl diphosphate => All-trans-Octaprenyl diphosphate + 5 Diphosphate  (cytosol)
   Genes: WP_026177542.1

17. 1,4-dihydroxy-2-naphthoate octaprenyltransferase
   1,4-Dihydroxy-2-naphthoate + All-trans-Octaprenyl diphosphate => 2-Demethylmenaquinone 8 + CO2 + H+ + Diphosphate  (cytosol)

18. S-adenosylmethione:2-demethylmenaquinone methyltransferase
   2-Demethylmenaquinone 8 + S-Adenosyl-L-methionine => S-Adenosyl-L-homocysteine + H+ + Menaquinone 8  (cytosol)
   Genes: WP_018076907.1

19. L-aspartate oxidase
   L-Aspartate + Menaquinone 8 => H+ + Iminoaspartate + Menaquinol 8  (cytosol)
   Genes: WP_018076289.1

20. Quinolinate synthase, EC 2.5.1.72
   Dihydroxyacetone phosphate + Iminoaspartate => 2 H2O + Phosphate + Quinolinate  (cytosol)
   Genes: WP_088177993.1

21. Nicotinate-nucleotide diphosphorylase (carboxylating), EC 2.4.2.19
   2 H+ + 5-Phospho-alpha-D-ribose 1-diphosphate + Quinolinate => CO2 + Nicotinate D-ribonucleotide + Diphosphate  (cytosol)
   Genes: WP_018077516.1

22. Hydroxybenzoate octaprenyltransferase, EC 2.5.1.39
   4-Hydroxybenzoate + All-trans-Octaprenyl diphosphate => 3-Octaprenyl-4-hydroxybenzoate + Diphosphate  (cytosol)
   Genes: WP_018077863.1

23. Octaprenyl-hydroxybenzoate decarboxylase, EC 4.1.1.98
   3-Octaprenyl-4-hydroxybenzoate + H+ => 2-Octaprenylphenol + CO2  (cytosol)
   Genes: WP_018076789.1

24. 2-Octaprenylphenol hydroxylase
   2-Octaprenylphenol + 0.5 O2 => 2-Octaprenyl-6-hydroxyphenol  (cytosol)
   Genes: WP_018076905.1

25. Undecaprenyl diphosphate synthase, EC 2.5.1, 2.5.1.31, 2.5.1.
   Farnesyl diphosphate + 8 Isopentenyl diphosphate => 8 Diphosphate + Undecaprenyl diphosphate  (cytosol)
   Genes: WP_081601597.1

26. 1-hydroxy-2-methyl-2-(E)-butenyl 4-diphosphate reductase (ipdp), EC 1.17.1.2
   H+ + 1-hydroxy-2-methyl-2-(E)-butenyl 4-diphosphate + Nicotinamide adenine dinucleotide - reduced => H2O + Isopentenyl diphosphate + Nicotinamide adenine dinucleotide  (cytosol)
   Genes: WP_018076496.1 or WP_018076572.1

27. Pyridoxine 5'-phosphate synthase
   1-deoxy-D-xylulose 5-phosphate + Nicotinamide adenine dinucleotide + O-Phospho-4-hydroxy-L-threonine => CO2 + H+ + 2 H2O + Nicotinamide adenine dinucleotide - reduced + Pyridoxine 5'-phosphate + Phosphate  (cytosol)
   Genes: WP_018076302.1 and WP_018078089.1

28. Pyridoxine 5'-phosphate oxidase, EC 1.4.3.5
   O2 + Pyridoxine 5'-phosphate => Hydrogen peroxide + Pyridoxal 5'-phosphate  (cytosol)
   Genes: WP_018077681.1

29. D-alanine transaminase
   D-Alanine + Pyridoxal 5'-phosphate => Pyridoxamine 5'-phosphate + Pyruvate  (cytosol)
   Genes: WP_018077916.1

30. Pyridoxamine 5'-phosphate oxidase, EC 1.4.3.5
   H2O + O2 + Pyridoxamine 5'-phosphate => Hydrogen peroxide + Ammonium + Pyridoxal 5'-phosphate  (cytosol)
   Genes: WP_018077681.1

31. Alanine transaminase
   L-Alanine + Pyridoxal 5'-phosphate => Pyridoxamine 5'-phosphate + Pyruvate  (cytosol)
   Genes: WP_018077916.1

32. Thiazole phosphate synthesis
   ATP + L-Cysteine + 1-deoxy-D-xylulose 5-phosphate + L-Tyrosine => 4-Methyl-5-(2-phosphoethyl)-thiazole + L-Alanine + AMP + CO2 + H+ + H2O + Diphosphate + 4-Hydroxy-benzyl alcohol  (cytosol)
   Genes: WP_018076487.1 or WP_018077945.1

33. Thiamine-phosphate diphosphorylase, EC 2.5.1.3
   2-Methyl-4-amino-5-hydroxymethylpyrimidine diphosphate + 4-Methyl-5-(2-phosphoethyl)-thiazole + H+ => Diphosphate + Thiamin monophosphate  (cytosol)
   Genes: WP_018078426.1

34. Thiamine-phosphate kinase, EC 2.7.4.16
   ATP + Thiamin monophosphate => ADP + Thiamine diphosphate  (cytosol)
   Genes: WP_018077945.1

35. Thiamin pyrophosphatase, EC 3.6.1.15
   H2O + Thiamine diphosphate => H+ + Phosphate + Thiamin monophosphate  (cytosol)
   Genes: WP_018078932.1

36. Thiazole phosphate synthesis
   ATP + Dehydroglycine + 1-deoxy-D-xylulose 5-phosphate + H+ + IscS with bound sulfur + Nicotinamide adenine dinucleotide phosphate - reduced => 4-Methyl-5-(2-phosphoethyl)-thiazole + AMP + CO2 + 2 H2O + IscS sulfur acceptor protein + Nicotinamide adenine dinucleotide phosphate + Diphosphate  (cytosol)

37. ISC Cysteine desulfuration
   L-Cysteine + IscS sulfur acceptor protein => L-Alanine + IscS with bound sulfur  (cytosol)
   Genes: WP_018077348.1

38. ISC [2Fe-2S] regeneration
   [2Fe-1S] desulfurated iron-sulfur cluster + IscS with bound sulfur + IscU scaffold protein => 4 H+ + IscS sulfur acceptor protein + IscU with bound [2Fe-2S] cluster  (cytosol)
   Genes: WP_018077347.1 and WP_018077348.1

39. ISC [2Fe-2S] Synthesis II
   Flavin adenine dinucleotide reduced + 2 Fe2+ + 2 IscS with bound sulfur + IscU with bound [2Fe-2S] cluster => Flavin adenine dinucleotide oxidized + 6 H+ + 2 IscS sulfur acceptor protein + IscU with two bound [2Fe-2S] clusters  (cytosol)
   Genes: WP_018076924.1 and WP_018077347.1 and WP_018077348.1

40. ISC [4Fe-4S] Reduction
   Flavin adenine dinucleotide reduced + 2 H+ + IscU with two bound [2Fe-2S] clusters => Flavin adenine dinucleotide oxidized + IscU with bound [4Fe-4S] cluster  (cytosol)
   Genes: WP_018077347.1

41. ISC [4Fe-4S] Transfer
   4 H+ + IscU with bound [4Fe-4S] cluster => [4Fe-4S] iron-sulfur cluster + IscU scaffold protein  (cytosol)
   Genes: WP_018077347.1 and WP_026177341.1

42. Lipoate synthase
   [4Fe-4S] iron-sulfur cluster + 2 S-Adenosyl-L-methionine + H+ + Nicotinamide adenine dinucleotide + Octanoate (protein bound) => [2Fe-2S] iron-sulfur cluster + 2 5'-Deoxyadenosine + 2 Fe2+ + Lipoate (protein bound) + 2 L-Methionine + Nicotinamide adenine dinucleotide - reduced  (cytosol)
   Genes: WP_018076974.1

43. Biotin synthase
   [2Fe-2S] iron-sulfur cluster + S-Adenosyl-L-methionine + Dethiobiotin => [2Fe-1S] desulfurated iron-sulfur cluster + Biotin + 5'-Deoxyadenosine + H+ + L-Methionine  (cytosol)
   Genes: WP_018077020.1

44. Biotin synthase, EC 2.8.1.6
   Dethiobiotin + 2 Sulfur <=> Biotin + Hydrogen sulfide  (cytosol)

45. 5'-deoxyadenosine nuclosidase
   5'-Deoxyadenosine + H2O => 5'-deoxyribose + Adenine  (cytosol)

46. Ferrochelatase, EC 4.99.1.1
   Fe2+ + Protoporphyrin => 2 H+ + Protoheme  (cytosol)
   Genes: WP_018076345.1

47. Sirohydrochlorin ferrochelatase, EC 4.99.1.4
   Fe2+ + Sirohydrochlorin => 3 H+ + Siroheme  (cytosol)
   Genes: WP_018078230.1

48. ISC [2Fe-2S] Transfer
   4 H+ + IscU with bound [2Fe-2S] cluster => [2Fe-2S] iron-sulfur cluster + IscU scaffold protein  (cytosol)
   Genes: WP_018077347.1 and WP_026177341.1

49. MoaD sulfuration (nadh, assumed)
   IscS with bound sulfur + MoaD Protein with bound AMP + Nicotinamide adenine dinucleotide - reduced => AMP + IscS sulfur acceptor protein + MoaD Protein with thiocarboxylate + Nicotinamide adenine dinucleotide  (cytosol)
   Genes: WP_018077348.1 and WP_018077463.1

50. Molybdopterin synthase
   Cyclic pyranopterin monophosphate + Cu2+ + 2 MoaD Protein with thiocarboxylate => 5 H+ + 2 MoaD Protein with carboxylate + Molybdopterin  (cytosol)
   Genes: WP_018077462.1 and WP_018077463.1

51. Molybdopterin synthase sulfurylase
   ATP + H+ + MoaD Protein with carboxylate => MoaD Protein with bound AMP + Diphosphate  (cytosol)
   Genes: WP_018077788.1

52. Molybdopterin adenylyltransferase, EC 2.7.7.75
   ATP + H+ + Molybdopterin => Adenylated molybdopterin + Diphosphate  (cytosol)
   Genes: WP_018077895.1

53. Bis-molybdenum cofactor synthase
   Molybdenum cofactor + Adenylated molybdopterin => AMP + Bis-molybdenum cofactor + Cu2+  (cytosol)
   Genes: WP_018077464.1

54. Bis-molybdopterin guanine dinucleotide synthase (single GDP)
   Bis-molybdenum cofactor + GTP + H+ => Bis-molybdopterin mono-guanine dinucleotide + Diphosphate  (cytosol)
   Genes: WP_018077465.1 or WP_026177259.1 or (WP_018077465.1 and WP_026177259.1)

55. Bis-molybdopterin guanine dinucleotide synthase
   Bis-molybdopterin mono-guanine dinucleotide + GTP + H+ => Bis-molybdopterin guanine dinucleotide + Diphosphate  (cytosol)
   Genes: WP_018077465.1 or WP_026177259.1 or (WP_018077465.1 and WP_026177259.1)

56. Molybdenum cofactor synthase
   2 H+ + Molybdate + Adenylated molybdopterin => AMP + Cu2+ + H2O + Molybdenum cofactor  (cytosol)
   Genes: WP_018077464.1

57. Gamma-glutamylcysteine synthetase, EC 6.3.2.2
   ATP + L-Cysteine + L-Glutamate => ADP + Gamma-L-Glutamyl-L-cysteine + H+ + Phosphate  (cytosol)

58. Glutathione synthetase, EC 6.3.2.3
   ATP + Gamma-L-Glutamyl-L-cysteine + Glycine => ADP + Reduced glutathione + H+ + Phosphate  (cytosol)
   Genes: WP_018078173.1

59. Glutathione oxidoreductase, EC 1.8.1.7
   Oxidized glutathione + H+ + Nicotinamide adenine dinucleotide phosphate - reduced <=> 2 Reduced glutathione + Nicotinamide adenine dinucleotide phosphate  (cytosol)

60. Glutamyl-tRNA synthetase, EC 6.1.1.24
   ATP + L-Glutamate + TRNA (Glu) => AMP + L-Glutamyl-tRNA(Glu) + Diphosphate  (cytosol)
   Genes: WP_018078287.1 or WP_018078767.1

61. Glutamyl-tRNA reductase, EC 1.2.1.70
   L-Glutamyl-tRNA(Glu) + H+ + Nicotinamide adenine dinucleotide phosphate - reduced => L-Glutamate 1-semialdehyde + Nicotinamide adenine dinucleotide phosphate + TRNA (Glu)  (cytosol)
   Genes: WP_018078252.1

62. Glutamate-1-semialdehyde aminotransferase, EC 5.4.3.8
   L-Glutamate 1-semialdehyde <=> 5-Amino-4-oxopentanoate  (cytosol)
   Genes: WP_018078425.1

63. Porphobilinogen synthase, EC 4.2.1.24
   2 5-Amino-4-oxopentanoate => H+ + 2 H2O + Porphobilinogen  (cytosol)
   Genes: WP_018076883.1

64. Hydroxymethylbilane synthase, EC 4.3.1.8
   H2O + 4 Porphobilinogen => Hydroxymethylbilane + 4 Ammonium  (cytosol)
   Genes: WP_018078414.1

65. Uroporphyrinogen-III synthase, EC 4.2.1.75
   Hydroxymethylbilane => H2O + Uroporphyrinogen III  (cytosol)
   Genes: WP_018078415.1

66. Uroporphyrinogen methyltransferase, EC 2.1.1.107
   2 S-Adenosyl-L-methionine + Uroporphyrinogen III => 2 S-Adenosyl-L-homocysteine + Dihydrosirohydrochlorin + H+  (cytosol)
   Genes: WP_018078230.1 or WP_018078416.1

67. Sirohydrochlorin dehydrogenase (NAD), EC 1.3.1.76
   Dihydrosirohydrochlorin + Nicotinamide adenine dinucleotide => H+ + Nicotinamide adenine dinucleotide - reduced + Sirohydrochlorin  (cytosol)
   Genes: WP_018078230.1

68. Uroporphyrinogen decarboxylase (uroporphyrinogen III), EC 4.1.1.37
   4 H+ + Uroporphyrinogen III => 4 CO2 + Coproporphyrinogen III  (cytosol)
   Genes: WP_018079247.1

69. Coproporphyrinogen oxidase (O2 required), EC 1.3.3.3
   Coproporphyrinogen III + 2 H+ + O2 => 2 CO2 + 2 H2O + Protoporphyrinogen IX  (cytosol)
   Genes: WP_018078222.1

70. Protoporphyrinogen oxidase (aerobic), EC 1.3.3.4
   1.5 O2 + Protoporphyrinogen IX => 3 H2O + Protoporphyrin  (cytosol)
   Genes: WP_018078187.1 or WP_018078254.1

71. Oxygen Independent coproporphyrinogen-III oxidase, EC 1.3.99.22
   2 S-Adenosyl-L-methionine + Coproporphyrinogen III => 2 CO2 + 2 5'-Deoxyadenosine + 2 L-Methionine + Protoporphyrinogen IX  (cytosol)
   Genes: WP_018077671.1 or WP_018077851.1

72. O-Phospho-4-hydroxy-L-threonine:2-oxoglutarate aminotransferase, EC 2.6.1.52
   L-Glutamate + 2-Oxo-3-hydroxy-4-phosphobutanoate <=> 2-Oxoglutarate + O-Phospho-4-hydroxy-L-threonine  (cytosol)
   Genes: WP_018076565.1

73. S-adenosylmethione:2-demthylmenaquinole methyltransferase (menaquinone 8), EC 2.1.1.163
   2-Demethylmenaquinol 8 + S-Adenosyl-L-methionine => S-Adenosyl-L-homocysteine + H+ + Menaquinol 8  (cytosol)
   Genes: WP_018076907.1

74. 4-amino-2-methyl-5-phosphomethylpyrimidine synthetase
   5-amino-1-(5-phospho-D-ribosyl)imidazole + H2O + Nicotinamide adenine dinucleotide => 4-Amino-2-methyl-5-phosphomethylpyrimidine + 2 Formate + 3 H+ + Nicotinamide adenine dinucleotide - reduced  (cytosol)
   Genes: WP_018078303.1

75. Phosphomethylpyrimidine kinase, EC 2.7.4.7
   4-Amino-2-methyl-5-phosphomethylpyrimidine + ATP => 2-Methyl-4-amino-5-hydroxymethylpyrimidine diphosphate + ADP  (cytosol)
   Genes: WP_018078426.1 or WP_018078427.1

76. 2-Methyl-4-amino-5-hydroxymethylpyrimidine diphosphatase
   2-Methyl-4-amino-5-hydroxymethylpyrimidine diphosphate + H2O => 4-Amino-2-methyl-5-phosphomethylpyrimidine + H+ + Phosphate  (cytosol)
   Genes: WP_018078932.1

77. Aspartate 1-decarboxylase, EC 4.1.1.15
   L-Aspartate + H+ => Beta-Alanine + CO2  (cytosol)
   Genes: WP_018076321.1 or WP_018078580.1

78. Pantothenate synthase, EC 6.3.2.1
   Beta-Alanine + ATP + (R)-Pantoate => AMP + H+ + (R)-Pantothenate + Diphosphate  (cytosol)
   Genes: WP_018076322.1

79. Pantothenate kinase, EC 2.7.1.33
   ATP + (R)-Pantothenate => D-4'-Phosphopantothenate + ADP + H+  (cytosol)
   Genes: WP_018077865.1

80. Phosphopantothenate-cysteine ligase, EC 6.3.2.5
   D-4'-Phosphopantothenate + CTP + L-Cysteine => N-((R)-4-Phosphopantothenoyl)-L-cysteine + CMP + H+ + Diphosphate  (cytosol)
   Genes: WP_018078393.1

81. Phosphopantothenoylcysteine decarboxylase, EC 4.1.1.36
   N-((R)-4-Phosphopantothenoyl)-L-cysteine + H+ => CO2 + Pantetheine 4'-phosphate  (cytosol)
   Genes: WP_018078393.1

82. Pantetheine-phosphate adenylyltransferase, EC 2.7.7.3
   ATP + H+ + Pantetheine 4'-phosphate => Dephospho-CoA + Diphosphate  (cytosol)
   Genes: WP_018077054.1

83. Dephospho-CoA kinase, EC 2.7.1.24
   ATP + Dephospho-CoA => ADP + Coenzyme A + H+  (cytosol)
   Genes: WP_018078123.1

84. L-aspartate oxidase
   L-Aspartate + Ubiquinone-8 => H+ + Iminoaspartate + Ubiquinol-8  (cytosol)
   Genes: WP_018076289.1

85. L-aspartate oxidase, EC 1.5.99
   L-Aspartate + Fumarate => H+ + Iminoaspartate + Succinate  (cytosol)
   Genes: WP_018076289.1

86. L-aspartate oxidase, EC 1.4.3.16
   L-Aspartate + O2 => H+ + Hydrogen peroxide + Iminoaspartate  (cytosol)
   Genes: WP_018076289.1

87. Biotin synthase (ala-L producing)
   L-Cysteine + Dethiobiotin => L-Alanine + Biotin + 2 H+  (cytosol)
   Genes: WP_018077020.1

88. Biotin synthase, EC 2.8.1.6
   S-Adenosyl-L-methionine + Dethiobiotin + Sulfur => Biotin + 5'-Deoxyadenosine + H+ + L-Methionine  (cytosol)
   Genes: WP_018077020.1

89. Chorismate pyruvate lyase, EC 4.1.3.40
   Chorismate => 4-Hydroxybenzoate + Pyruvate  (cytosol)
   Genes: WP_018077862.1

90. Cyclic pyranopterin monophosphate synthase, EC 4.1.99.18
   GTP + H2O => Cyclic pyranopterin monophosphate + Diphosphate  (cytosol)
   Genes: WP_018077466.1 and WP_018077741.1

91. 3,4-Dihydroxy-2-butanone-4-phosphate synthase, EC 4.1.99.12
   D-Ribulose 5-phosphate => 3,4-dihydroxy-2-butanone 4-phosphate + Formate + H+  (cytosol)
   Genes: WP_018077942.1

92. Riboflavin synthase, EC 2.5.1.78
   4-(1-D-Ribitylamino)-5-aminouracil + 3,4-dihydroxy-2-butanone 4-phosphate => 6,7-Dimethyl-8-(1-D-ribityl)lumazine + 2 H2O + Phosphate  (cytosol)
   Genes: WP_018077943.1

93. Riboflavin synthase, EC 2.5.1.9
   2 6,7-Dimethyl-8-(1-D-ribityl)lumazine => 4-(1-D-Ribitylamino)-5-aminouracil + Riboflavin  (cytosol)
   Genes: WP_018077941.1 or WP_018077943.1

94. Flavin reductase (NAD), EC 1.5.1.41
   H+ + Nicotinamide adenine dinucleotide - reduced + Riboflavin => Nicotinamide adenine dinucleotide + Reduced riboflavin  (cytosol)
   Genes: WP_018078743.1

95. Riboflavin kinase, EC 2.7.1.26
   ATP + Riboflavin => ADP + FMN + H+  (cytosol)
   Genes: WP_018076500.1

96. FMN adenylyltransferase, EC 2.7.7.2
   ATP + FMN + H+ => Flavin adenine dinucleotide oxidized + Diphosphate  (cytosol)
   Genes: WP_018076500.1

97. FMN reductase, EC 1.5.1.42
   FMN + H+ + Nicotinamide adenine dinucleotide - reduced => Reduced FMN + Nicotinamide adenine dinucleotide  (cytosol)
   Genes: WP_018078092.1 or WP_018078782.1

98. FMN reductase, EC 1.5.1.39
   FMN + H+ + Nicotinamide adenine dinucleotide phosphate - reduced => Reduced FMN + Nicotinamide adenine dinucleotide phosphate  (cytosol)
   Genes: WP_018078782.1

99. 1,4-dihydroxy-2-napthoyl-CoA synthase
   H+ + O-Succinylbenzoyl-CoA => 1,4-dihydroxy-2-napthoyl-CoA + H2O  (cytosol)

100. 1,4-dihydroxy-2-napthoyl-CoA thioesterase
   1,4-dihydroxy-2-napthoyl-CoA + H2O => Coenzyme A + 1,4-Dihydroxy-2-naphthoate + H+  (cytosol)
   Genes: WP_018077959.1

101. Erythrose 4-phosphate dehydrogenase, EC 1.2.1.72
   D-Erythrose 4-phosphate + H2O + Nicotinamide adenine dinucleotide <=> 4-Phospho-D-erythronate + 2 H+ + Nicotinamide adenine dinucleotide - reduced  (cytosol)
   Genes: WP_018076849.1

102. Erythronate 4-phosphate (4per) dehydrogenase, EC 1.1.1.290
   4-Phospho-D-erythronate + Nicotinamide adenine dinucleotide <=> H+ + Nicotinamide adenine dinucleotide - reduced + 2-Oxo-3-hydroxy-4-phosphobutanoate  (cytosol)

103. GDP diphosphokinase, EC 2.7.6.5
   ATP + GDP => AMP + H+ + Guanosine 3',5'-bis(diphosphate)  (cytosol)
   Genes: WP_018077859.1 or WP_018078793.1

104. Guanosine-3',5'-bis(diphosphate) 3'-diphosphatase, EC 3.1.7.2
   H2O + Guanosine 3',5'-bis(diphosphate) => GDP + Diphosphate  (cytosol)
   Genes: WP_018077859.1

105. GTP cyclohydrolase I, EC 3.5.4.16
   GTP + H2O => 2-Amino-4-hydroxy-6-(erythro-1,2,3-trihydroxypropyl)dihydropteridine triphosphate + Formate + H+  (cytosol)
   Genes: WP_018077206.1 or WP_018077845.1 or WP_018078571.1

106. Dihydroneopterin triphosphate pyrophosphatase, EC 3.6.1.67
   2-Amino-4-hydroxy-6-(erythro-1,2,3-trihydroxypropyl)dihydropteridine triphosphate + H2O => Dihydroneopterin monophosphate + H+ + Diphosphate  (cytosol)
   Genes: WP_018076658.1 or WP_018078878.1 or WP_026177198.1 or WP_026177296.1 or WP_026177622.1 or WP_081601557.1

107. Dihydroneopterin monophosphate dephosphorylase, EC 3.6.1.-
   Dihydroneopterin monophosphate + H2O => Dihydroneopterin + Phosphate  (cytosol)
   Genes: WP_018078878.1 or WP_026177198.1 or WP_081601557.1

108. Dihydroneopterin aldolase reversible, EC 4.1.2.25
   Dihydroneopterin <=> 6-hydroxymethyl dihydropterin + Glycolaldehyde  (cytosol)
   Genes: WP_018078137.1

109. 6-hydroxymethyl-dihydropterin pyrophosphokinase, EC 2.7.6.3
   6-hydroxymethyl dihydropterin + ATP => 6-hydroxymethyl-dihydropterin pyrophosphate + AMP + H+  (cytosol)
   Genes: WP_018076325.1 or WP_018077299.1

110. GTP cyclohydrolase II (25drapp), EC 3.5.4.25
   GTP + 3 H2O => 2,5-Diamino-6-(ribosylamino)-4-(3H)-pyrimidinone 5'-phosphate + Formate + 2 H+ + Diphosphate  (cytosol)
   Genes: WP_018077942.1

111. Diaminohydroxyphosphoribosylaminopryrimidine deaminase (25drapp), EC 3.5.4.26
   2,5-Diamino-6-(ribosylamino)-4-(3H)-pyrimidinone 5'-phosphate + H+ + H2O => 5-Amino-6-(5'-phosphoribosylamino)uracil + Ammonium  (cytosol)
   Genes: WP_018077918.1

112. 5-amino-6-(5-phosphoribosylamino)uracil reductase, EC 1.1.1.193
   5-Amino-6-(5'-phosphoribosylamino)uracil + H+ + Nicotinamide adenine dinucleotide phosphate - reduced => 5-Amino-6-(5'-phosphoribitylamino)uracil + Nicotinamide adenine dinucleotide phosphate  (cytosol)
   Genes: WP_018077918.1

113. Pyrimidine phosphatase, EC 3.1.3.-
   5-Amino-6-(5'-phosphoribitylamino)uracil + H2O => 4-(1-D-Ribitylamino)-5-aminouracil + Phosphate  (cytosol)

114. GTP diphosphokinase, EC 2.7.6.5
   ATP + GTP => AMP + Guanosine 3'-diphosphate 5'-triphosphate + H+  (cytosol)
   Genes: WP_018078793.1

115. Guanosine 3'-diphosphate 5'-triphosphate 3'-diphosphatase, EC 3.1.7.2
   Guanosine 3'-diphosphate 5'-triphosphate + H2O => GTP + Diphosphate  (cytosol)
   Genes: WP_018077859.1

116. Guanosine-5'-triphosphate,3'-diphosphate diphosphatase, EC 3.6.1.40
   Guanosine 3'-diphosphate 5'-triphosphate + H2O => H+ + Phosphate + Guanosine 3',5'-bis(diphosphate)  (cytosol)
   Genes: WP_018077445.1

117. Hydroxymethylpyrimidine kinase (ATP), EC 2.7.1.49
   4-Amino-5-hydroxymethyl-2-methylpyrimidine + ATP => 4-Amino-2-methyl-5-phosphomethylpyrimidine + ADP + H+  (cytosol)
   Genes: WP_018078426.1 or WP_018078427.1

118. Lipoyl(octanoyl) transferase
   H+ + Octanoyl-ACP (n-C8:0ACP) => Acyl carrier protein + Octanoate (protein bound)  (cytosol)
   Genes: WP_018076971.1

119. 3-methyl-2-oxobutanoate hydroxymethyltransferase, EC 2.1.2.11
   3-Methyl-2-oxobutanoate + H2O + 5,10-Methylenetetrahydrofolate => 2-Dehydropantoate + 5,6,7,8-Tetrahydrofolate  (cytosol)
   Genes: WP_018076323.1

120. 2-dehydropantoate 2-reductase, EC 1.1.1.169
   2-Dehydropantoate + H+ + Nicotinamide adenine dinucleotide phosphate - reduced => Nicotinamide adenine dinucleotide phosphate + (R)-Pantoate  (cytosol)

121. NAD diphosphatase, EC 3.6.1.9
   H2O + Nicotinamide adenine dinucleotide => AMP + 2 H+ + NMN  (cytosol)
   Genes: WP_018077683.1

122. Nicotinamide-nucleotide adenylyltransferase, EC 2.7.7.18
   ATP + H+ + NMN => Nicotinamide adenine dinucleotide + Diphosphate  (cytosol)

123. NAD kinase, EC 2.7.1.23
   ATP + Nicotinamide adenine dinucleotide => ADP + H+ + Nicotinamide adenine dinucleotide phosphate  (cytosol)
   Genes: WP_018076347.1

124. NAD nucleosidase, EC 3.5.1.-
   H2O + Nicotinamide adenine dinucleotide => ADPribose + H+ + Nicotinamide  (cytosol)

125. Nicotinamidase, EC 3.5.1.19
   H2O + Nicotinamide => Nicotinate + Ammonium  (cytosol)
   Genes: WP_018078514.1

126. NAD synthase (nh3), EC 6.3.1.5
   ATP + Deamino-NAD+ + Ammonium => AMP + H+ + Nicotinamide adenine dinucleotide + Diphosphate  (cytosol)
   Genes: WP_018077523.1

127. Nmn hydrolysis, EC 3.1.3.5
   H2O + NMN => Phosphate + N Ribosylnicotinamide C11H15N2O5  (extracellular space)
   Genes: WP_018078059.1

128. Tyrosine lyase, EC 4.1.99.19
   S-Adenosyl-L-methionine + Nicotinamide adenine dinucleotide phosphate - reduced + L-Tyrosine => P-Cresol + 5'-Deoxyadenosine + Dehydroglycine + H+ + L-Methionine + Nicotinamide adenine dinucleotide phosphate  (cytosol)
   Genes: WP_018076256.1

Genes: WP_018078932.1, WP_018078562.1, WP_026177498.1, WP_018077970.1, WP_018078583.1, WP_018077916.1, WP_018076907.1, WP_018078303.1, WP_018077918.1, WP_018076321.1, WP_018078580.1, WP_018076289.1, WP_018077464.1, WP_018077465.1, WP_026177259.1, WP_018077020.1, WP_018077060.1, WP_018077862.1, WP_018077466.1, WP_018077741.1, WP_018078222.1, WP_018077671.1, WP_018077851.1, WP_018077942.1, WP_018076339.1, WP_018076447.1, WP_018077959.1, WP_018078137.1, WP_018077378.1, WP_018078600.1, WP_018078904.1, WP_018076496.1, WP_018076572.1, WP_018078878.1, WP_026177198.1, WP_081601557.1, WP_018076658.1, WP_026177296.1, WP_026177622.1, WP_018078123.1, WP_018077538.1, WP_018078905.1, WP_018076849.1, WP_018076345.1, WP_018078743.1, WP_018076500.1, WP_018078092.1, WP_018078782.1, WP_018078425.1, WP_018077859.1, WP_018078793.1, WP_018078252.1, WP_018078287.1, WP_018078767.1, WP_018078709.1, WP_018078173.1, WP_018077206.1, WP_018077845.1, WP_018078571.1, WP_018077445.1, WP_018077863.1, WP_018077036.1, WP_018078414.1, WP_018078426.1, WP_018078427.1, WP_018076325.1, WP_018077299.1, WP_018077347.1, WP_018077348.1, WP_018076924.1, WP_026177341.1, WP_018076971.1, WP_018076974.1, WP_018077713.1, WP_018077489.1, WP_018077490.1, WP_018077463.1, WP_018076323.1, WP_018077895.1, WP_018077462.1, WP_018077788.1, WP_018077683.1, WP_018076347.1, WP_018077523.1, WP_018078059.1, WP_018078514.1, WP_018077516.1, WP_026177542.1, WP_018076565.1, WP_018076789.1, WP_018076905.1, WP_018076322.1, WP_018077681.1, WP_018076302.1, WP_018078089.1, WP_018077865.1, WP_018076883.1, WP_018078393.1, WP_018078187.1, WP_018078254.1, WP_018077054.1, WP_088177993.1, WP_018077943.1, WP_018077941.1, WP_018078230.1, WP_018076487.1, WP_018077945.1, WP_018076256.1, WP_081601597.1, WP_018078416.1, WP_018078415.1, WP_018079247.1

Subsystem: Cofactor and Prosthetic Group Biosynthesis